One subsystem of Esicyc (sthiele/pyasp), a genome-scale metabolic model of an organism or community that the file does not name: 3 reactions.
The model file names no subsystems; reactions are grouped by the subsystem or pathway that their identifiers have in BiGG, VMH, KEGG or MetaCyc, so a group may be only a fragment of its pathway.

reaction | equation | compartment | EC | gene rule | PMID
RXN-6601 | a standard alpha amino acid: C2H4NO2R + glutathione: C10H16N3O6S <-> a 5-L-glutamyl-L-amino acid: C7H11N2O5R + cysteinylglycine: C5H10N2O3S | CCO-CYTOSOL | - | - | -
membrane alanyl aminopeptidase | cysteinylglycine: C5H10N2O3S + H2O: H2O <-> L-cysteine: C3H7NO2S + glycine: C2H5NO2 | CCO-CYTOSOL | - | - | -
(5-L-glutamyl)-L-amino-acid 5-glutamyltransferase (cyclizing) | a 5-L-glutamyl-L-amino acid: C7H11N2O5R <-> an L-2-amino-acid: C2H4NO2R + H+: H + 5-oxoproline: C5H6NO3 | CCO-CYTOSOL | - | - | -

Subsystem: gamma-glutamyl cycle